Metabolic pathways - Burkholderia vietnamiensis G4 (part 9 of 10)
KEGG pathway bvi01100
Organism: Burkholderia vietnamiensis G4 (Prokaryotes > Bacteria > Betaproteobacteria > Burkholderia)
Derived from the reference map by orthology, which does not show that the pathway is active here.

## Further reactions
* O-Phospho-L-serine <=> L-Cysteine. O-Phospho-L-serine + Hydrogen sulfide <=> L-Cysteine + Orthophosphate (R07274, EC 2.5.1.47). Catalysed by cysteine synthase: Bcep1808_5166.
* Thymine <=> Thymidine. Thymidine + Orthophosphate <=> Thymine + 2-Deoxy-D-ribose 1-phosphate (R01570, EC 2.4.2.2). Catalysed by purine/pyrimidine-nucleoside phosphorylase: Bcep1808_5077.
* dTTP <=> dTMP. dTTP + H2O <=> dTMP + Diphosphate (R11323, EC 3.6.1.-). Catalysed by nucleoside triphosphate pyrophosphatase: Bcep1808_2385.
* Thymidine <=> dTMP. dTMP + H2O <=> Thymidine + Orthophosphate (R01569, EC 3.1.3.5). Catalysed by 5'/3'-nucleotidase: Bcep1808_1750.
* Toluene <=> o-Cresol. Toluene + Oxygen + NADH + H+ <=> o-Cresol + NAD+ + H2O (R03560, EC 1.14.13.243). Catalysed by phenol/toluene 2-monooxygenase (NADH) P3/A3: Bcep1808_7596; phenol/toluene 2-monooxygenase (NADH) P1/A1: Bcep1808_7594; phenol/toluene 2-monooxygenase (NADH) P2/A2: Bcep1808_7595; phenol/toluene 2-monooxygenase (NADH) P4/A4: Bcep1808_7597; phenol/toluene 2-monooxygenase (NADH) P5/A5: Bcep1808_7598; phenol/toluene 2-monooxygenase (NADH) P0/A0: Bcep1808_7593.
* o-Cresol <=> 2,3-Dihydroxytoluene. o-Cresol + Oxygen + NADH + H+ <=> 2,3-Dihydroxytoluene + NAD+ + H2O (R03608, EC 1.14.13.243). Catalysed by phenol/toluene 2-monooxygenase (NADH) P3/A3: Bcep1808_7596; phenol/toluene 2-monooxygenase (NADH) P1/A1: Bcep1808_7594; phenol/toluene 2-monooxygenase (NADH) P2/A2: Bcep1808_7595; phenol/toluene 2-monooxygenase (NADH) P4/A4: Bcep1808_7597; phenol/toluene 2-monooxygenase (NADH) P5/A5: Bcep1808_7598; phenol/toluene 2-monooxygenase (NADH) P0/A0: Bcep1808_7593.
* Toluene <=> 4-Cresol. Toluene + NADH + H+ + Oxygen <=> 4-Cresol + NAD+ + H2O (R05666, EC 1.14.13.236). Catalysed by toluene monooxygenase system protein A: Bcep1808_7608.
* 7,8-Diaminononanoate <=> 8-Amino-7-(carboxyamino)nonanoate. 7,8-Diaminononanoate + CO2 <=> 8-Amino-7-(carboxyamino)nonanoate (R12933, EC 6.3.3.3). Catalysed by dethiobiotin synthetase: Bcep1808_3028.
* 3-Hydroxypimeloyl-CoA <=> 3-Oxopimeloyl-CoA. 3-Hydroxypimeloyl-CoA + NAD+ <=> 3-Oxopimeloyl-CoA + NADH + H+ (R05305, EC 1.1.1.35). Catalysed by 3-hydroxyacyl-CoA dehydrogenase: Bcep1808_1838, Bcep1808_2826, Bcep1808_2976.
* 3-Oxopimeloyl-CoA <=> Glutaryl-CoA. 3-Oxopimeloyl-CoA + CoA <=> Glutaryl-CoA + Acetyl-CoA (R05586, EC 2.3.1.16). Catalysed by acetyl-CoA acyltransferase: Bcep1808_2825.
* Biotin <=> Biotinyl-5'-AMP. ATP + Biotin <=> Diphosphate + Biotinyl-5'-AMP (R01074, EC 6.3.4.15). Catalysed by BirA family transcriptional regulator, biotin operon repressor / biotin---[acetyl-CoA-carboxylase] ligase: Bcep1808_2999.
* Biotinyl-5'-AMP <=> Holo-[carboxylase]. Biotinyl-5'-AMP + Apo-[carboxylase] <=> AMP + Holo-[carboxylase] (R05145, EC 6.3.4.15). Catalysed by BirA family transcriptional regulator, biotin operon repressor / biotin---[acetyl-CoA-carboxylase] ligase: Bcep1808_2999.
* (S)-Allantoin <=> (R)(-)-Allantoin (R03925, EC 5.1.99.3). Catalysed by allantoin racemase: Bcep1808_1889.
* (S)-Ureidoglycine <=> (S)-Ureidoglycolate. (S)-Ureidoglycine + H2O <=> (S)-Ureidoglycolate + Ammonia (R05554, EC 3.5.3.26). Catalysed by (S)-ureidoglycine aminohydrolase: Bcep1808_3634.
* (S)-Ureidoglycolate <=> Urea. (S)-Ureidoglycolate <=> Glyoxylate + Urea (R00776, EC 4.3.2.3). Catalysed by ureidoglycolate lyase: Bcep1808_0616, Bcep1808_1885.
* Urea <=> Urea-1-carboxylate. ATP + Urea + HCO3- <=> ADP + Orthophosphate + Urea-1-carboxylate (R00774, EC 6.3.4.6). Catalysed by urea/guanidine carboxylase: Bcep1808_3856, Bcep1808_5578.
* Urea-1-carboxylate <=> CO2. Urea-1-carboxylate + H2O <=> 2 CO2 + 2 Ammonia (R00005, EC 3.5.1.54). Catalysed by allophanate hydrolase: Bcep1808_5579.
* Urea <=> HCO3-. Urea + 2 H2O <=> HCO3- + 2 Ammonia (R13420, EC 3.5.1.5). Catalysed by urease subunit alpha: Bcep1808_0833; urease subunit beta: Bcep1808_0834; urease subunit gamma: Bcep1808_0835.
* HCO3- <=> CO2. HCO3- + H+ <=> CO2 + H2O (R10092, EC 4.2.1.1). Catalysed by carbonic anhydrase: Bcep1808_2342, Bcep1808_3022, Bcep1808_5914, Bcep1808_6047.
* alpha-Maltose 1-phosphate <=> Amylose. alpha-Maltose 1-phosphate + Amylose(n) <=> Orthophosphate + Amylose(n+2) (R09994, EC 2.4.99.16). Catalysed by starch synthase (maltosyl-transferring): Bcep1808_5814.
* Starch <=> Dextrin. Starch <=> Dextrin + Maltose (R02112, EC 3.2.1.1). Catalysed by maltose alpha-D-glucosyltransferase / alpha-amylase: Bcep1808_5813.
* Maltodextrin <=> Maltose. Maltodextrin + H2O <=> Maltose (R11262, EC 3.2.1.1). Catalysed by maltose alpha-D-glucosyltransferase / alpha-amylase: Bcep1808_5813.
* Maltose <=> alpha,alpha-Trehalose (R01557, EC 5.4.99.16). Catalysed by maltose alpha-D-glucosyltransferase / alpha-amylase: Bcep1808_5813.
* Maltose <=> D-Glucose. Amylose + n D-Glucose <=> n Maltose (R05196, EC 2.4.1.25). Catalysed by 4-alpha-glucanotransferase: Bcep1808_5809.
* 7,8-Dihydrobiopterin <=> Biopterin. 7,8-Dihydrobiopterin + NADP+ <=> Biopterin + NADPH + H+ (R12644, EC 1.5.1.33). Catalysed by pteridine reductase: Bcep1808_3747.
* Tetrahydrobiopterin <=> Biopterin. Tetrahydrobiopterin + 2 NADP+ <=> Biopterin + 2 NADPH + 2 H+ (R01812, EC 1.5.1.33). Catalysed by pteridine reductase: Bcep1808_3747.
* Tetrahydrobiopterin <=> 4a-Hydroxytetrahydrobiopterin. L-Phenylalanine + Tetrahydrobiopterin + Oxygen <=> L-Tyrosine + 4a-Hydroxytetrahydrobiopterin (R07211, EC 1.14.16.1). Catalysed by phenylalanine-4-hydroxylase: Bcep1808_0088.
* 4a-Hydroxytetrahydrobiopterin <=> Dihydrobiopterin. 4a-Hydroxytetrahydrobiopterin <=> Dihydrobiopterin + H2O (R04734, EC 4.2.1.96). Catalysed by 4a-hydroxytetrahydrobiopterin dehydratase: Bcep1808_0087.
* Tetrahydrobiopterin <=> 7,8-Dihydrobiopterin. Tetrahydrobiopterin + NADP+ <=> 7,8-Dihydrobiopterin + NADPH + H+ (R11765, EC 1.5.1.3, 1.5.1.33). Catalysed by dihydrofolate reductase: Bcep1808_1002; pteridine reductase: Bcep1808_3747.
* O-Acetyl-L-serine <=> S-Sulfo-L-cysteine. O-Acetyl-L-serine + Thiosulfate <=> S-Sulfo-L-cysteine + Acetate (R03132, EC 2.5.1.144). Catalysed by S-sulfo-L-cysteine synthase (O-acetyl-L-serine-dependent): Bcep1808_0976.
* Naringenin <=> Naringenin 7-O-beta-D-glucoside. Naringenin 7-O-beta-D-glucoside + H2O <=> Naringenin + beta-D-Glucose (R13081, EC 3.2.1.21). Catalysed by beta-glucosidase: Bcep1808_4765.
* (S)-4-Hydroxymandelonitrile <=> Dhurrin. Dhurrin + H2O <=> (S)-4-Hydroxymandelonitrile + beta-D-Glucose (R10035, EC 3.2.1.21). Catalysed by beta-glucosidase: Bcep1808_4765.
* Reduced FMN <=> FMN. Reduced FMN + NADP+ <=> FMN + NADPH + H+ (R05706, EC 1.5.1.38). Catalysed by FMN reductase: Bcep1808_3476, Bcep1808_4927.
* Reduced FMN <=> Dimethylbenzimidazole. Reduced FMN + Oxygen <=> Dimethylbenzimidazole + D-Erythrose 4-phosphate + H2O (R09083, EC 1.13.11.79). Catalysed by 5,6-dimethylbenzimidazole synthase: Bcep1808_0761.
* Reduced FMN <=> Prenylated FMNH2. Dimethylallyl phosphate + Reduced FMN <=> Prenylated FMNH2 + Orthophosphate (R11225, EC 2.5.1.129). Catalysed by flavin prenyltransferase: Bcep1808_0488.
* 2-Hydroxyhepta-2,4-dienedioate <=> 2,4-Dihydroxyhept-2-enedioate. 2-Hydroxyhepta-2,4-dienedioate + H2O <=> 2,4-Dihydroxyhept-2-enedioate (R06897, EC 4.2.1.-). Catalysed by 2-oxo-hept-3-ene-1,7-dioate hydratase: Bcep1808_4806.
* 2-Oxohept-3-enedioate <=> 2,4-Dihydroxyhept-2-enedioate. 2-Oxohept-3-enedioate + H2O <=> 2,4-Dihydroxyhept-2-enedioate (R04132, EC 4.2.1.-). Catalysed by 2-oxo-hept-3-ene-1,7-dioate hydratase: Bcep1808_4806.
* Formaldehyde <=> Formate. Formaldehyde + NAD+ + H2O <=> Formate + NADH + H+ (R00604, EC 1.2.1.46). Catalysed by glutathione-independent formaldehyde dehydrogenase: Bcep1808_3428.
* S-(Hydroxymethyl)glutathione <=> S-Formylglutathione. S-(Hydroxymethyl)glutathione + NAD+ <=> S-Formylglutathione + NADH + H+ (R06983, EC 1.1.1.284). Catalysed by S-(hydroxymethyl)glutathione dehydrogenase / alcohol dehydrogenase: Bcep1808_6458.
* S-Formylglutathione <=> Formate. S-Formylglutathione + H2O <=> Formate + Glutathione (R00527, EC 3.1.2.12). Catalysed by S-formylglutathione hydrolase: Bcep1808_2717.
* D-Galacturonate <=> D-Galactaro-1,5-lactone. D-Galacturonate + NAD+ <=> D-Galactaro-1,5-lactone + NADH + H+ (R10841, EC 1.1.1.203). Catalysed by uronate dehydrogenase: Bcep1808_3989.
* Molybdoenzyme molybdenum cofactor <=> Guanylyl molybdenum cofactor. Molybdoenzyme molybdenum cofactor + GTP <=> Guanylyl molybdenum cofactor + Diphosphate (R11581, EC 2.7.7.77). Catalysed by molybdenum cofactor guanylyltransferase: Bcep1808_1028.
* Molybdoenzyme molybdenum cofactor <=> Cytidylyl molybdenum cofactor. Molybdoenzyme molybdenum cofactor + CTP <=> Cytidylyl molybdenum cofactor + Diphosphate (R11582, EC 2.7.7.76). Catalysed by molybdenum cofactor cytidylyltransferase: Bcep1808_5308.
* 5-Oxoproline <=> L-Glutamate. ATP + 5-Oxoproline + 2 H2O <=> ADP + Orthophosphate + L-Glutamate (R00251, EC 3.5.2.9). Catalysed by 5-oxoprolinase (ATP-hydrolysing): Bcep1808_4031; 5-oxoprolinase (ATP-hydrolysing) subunit A: Bcep1808_3124, Bcep1808_3859; 5-oxoprolinase (ATP-hydrolysing) subunit B: Bcep1808_3122; 5-oxoprolinase (ATP-hydrolysing) subunit C: Bcep1808_3123.
* Propanoate <=> Propanoyl-CoA. ATP + Propanoate + CoA <=> AMP + Diphosphate + Propanoyl-CoA (R00925, EC 6.2.1.1). Catalysed by acetyl-CoA synthetase: Bcep1808_2277, Bcep1808_3336, Bcep1808_5505, Bcep1808_6566.
* Propanoate <=> Propanoyl phosphate. ATP + Propanoate <=> ADP + Propanoyl phosphate (R01353, EC 2.7.2.1). Catalysed by acetate kinase: Bcep1808_5357, Bcep1808_6166, Bcep1808_6176, Bcep1808_6333.
* D-Tagatose 6-phosphate <=> D-Tagatose 1,6-bisphosphate. D-Tagatose 6-phosphate + ATP <=> D-Tagatose 1,6-bisphosphate + ADP (R03236, EC 2.7.1.11). Catalysed by 6-phosphofructokinase 2: Bcep1808_6309.
* D-Tagatose 1,6-bisphosphate <=> D-Glyceraldehyde 3-phosphate. D-Tagatose 1,6-bisphosphate <=> Glycerone phosphate + D-Glyceraldehyde 3-phosphate (R01069, EC 4.1.2.40). Catalysed by D-tagatose-1,6-bisphosphate aldolase subunit GatZ/KbaZ: Bcep1808_2710.
* D-Tagatose 6-phosphate <=> D-Tagatose 1,6-bisphosphate. CTP + D-Tagatose 6-phosphate <=> CDP + D-Tagatose 1,6-bisphosphate (R03237, EC 2.7.1.11). Catalysed by 6-phosphofructokinase 2: Bcep1808_6309.
* D-Tagatose 6-phosphate <=> D-Tagatose 1,6-bisphosphate. UTP + D-Tagatose 6-phosphate <=> UDP + D-Tagatose 1,6-bisphosphate (R03238, EC 2.7.1.11). Catalysed by 6-phosphofructokinase 2: Bcep1808_6309.
* D-Tagatose 6-phosphate <=> D-Tagatose 1,6-bisphosphate. ITP + D-Tagatose 6-phosphate <=> IDP + D-Tagatose 1,6-bisphosphate (R03239, EC 2.7.1.11). Catalysed by 6-phosphofructokinase 2: Bcep1808_6309.
* myo-Inositol 4-phosphate <=> myo-Inositol. myo-Inositol 4-phosphate + H2O <=> myo-Inositol + Orthophosphate (R01186, EC 3.1.3.25). Catalysed by myo-inositol-1(or 4)-monophosphatase: Bcep1808_1987.
* 4-Aminobutyraldehyde <=> 4-Aminobutanoate. 4-Aminobutyraldehyde + NADP+ + H2O <=> 4-Aminobutanoate + NADPH + H+ (R01986, EC 1.2.1.3). Catalysed by aldehyde dehydrogenase (NAD+): Bcep1808_1698, Bcep1808_2504, Bcep1808_6409, Bcep1808_6589.
* 4-Aminobutyraldehyde <=> 4-Aminobutanoate. 4-Aminobutyraldehyde + NAD+ + H2O <=> 4-Aminobutanoate + NADH + H+ (R02549, EC 1.2.1.3). Catalysed by aldehyde dehydrogenase (NAD+): Bcep1808_1698, Bcep1808_2504, Bcep1808_6409, Bcep1808_6589.
* Putrescine <=> N-Acetylputrescine. Acetyl-CoA + Putrescine <=> CoA + N-Acetylputrescine (R01154, EC 2.3.1.57). Catalysed by diamine N-acetyltransferase: Bcep1808_3304.
* Putrescine <=> 4-Aminobutyraldehyde. Putrescine + Pyruvate <=> 4-Aminobutyraldehyde + L-Alanine (R08714, EC 2.6.1.113). Catalysed by putrescine---pyruvate transaminase: Bcep1808_3081.
* 5-Hydroxy-N-formylkynurenine <=> 5-Hydroxykynurenine. 5-Hydroxy-N-formylkynurenine + H2O <=> 5-Hydroxykynurenine + Formate (R04911, EC 3.5.1.9). Catalysed by arylformamidase: Bcep1808_2699.
* 3,4-Dihydroxymandelaldehyde <=> 3,4-Dihydroxyphenylethyleneglycol. 3,4-Dihydroxyphenylethyleneglycol + NAD+ <=> 3,4-Dihydroxymandelaldehyde + NADH + H+ (R04880, EC 1.1.1.1). Catalysed by alcohol dehydrogenase: Bcep1808_1701; S-(hydroxymethyl)glutathione dehydrogenase / alcohol dehydrogenase: Bcep1808_6458; alcohol dehydrogenase, propanol-preferring: Bcep1808_4991, Bcep1808_6339.
* Creatine <=> Sarcosine. Creatine + H2O <=> Sarcosine + Urea (R01566, EC 3.5.3.3). Catalysed by creatinase: Bcep1808_7033.
* Creatinine <=> Creatine. Creatinine + H2O <=> Creatine (R01884, EC 3.5.2.10). Catalysed by creatinine amidohydrolase: Bcep1808_5417, Bcep1808_7269.
* Creatinine <=> N-Methylhydantoin. Creatinine + H2O <=> N-Methylhydantoin + Ammonia (R02922, EC 3.5.4.21). Catalysed by cytosine/creatinine deaminase: Bcep1808_4874.
* L-Glutamate 5-semialdehyde <=> L-Glutamate. L-Glutamate 5-semialdehyde + NAD+ + H2O <=> L-Glutamate + NADH + H+ (R00245, EC 1.2.1.88). Catalysed by RHH-type transcriptional regulator, proline utilization regulon repressor / proline dehydrogenase / delta 1-pyrroline-5-carboxylate dehydrogenase: Bcep1808_0122.
* 3'-Phosphoadenylyl sulfate <=> Adenylyl sulfate. 3'-Phosphoadenylyl sulfate + H2O <=> Adenylyl sulfate + Orthophosphate (R00508, EC 3.1.3.7). Catalysed by 3'(2'), 5'-bisphosphate nucleotidase: Bcep1808_3206.
* sn-Glycerol 3-phosphate <=> Glycerone phosphate. sn-Glycerol 3-phosphate + NAD+ <=> Glycerone phosphate + NADH + H+ (R00842, EC 1.1.1.94). Catalysed by glycerol-3-phosphate dehydrogenase (NAD(P)+): Bcep1808_2953.
* sn-Glycerol 3-phosphate <=> Glycerone phosphate. sn-Glycerol 3-phosphate + NADP+ <=> Glycerone phosphate + NADPH + H+ (R00844, EC 1.1.1.94). Catalysed by glycerol-3-phosphate dehydrogenase (NAD(P)+): Bcep1808_2953.
* sn-Glycerol 3-phosphate <=> Glycerol. ATP + Glycerol <=> ADP + sn-Glycerol 3-phosphate (R00847, EC 2.7.1.30). Catalysed by glycerol kinase: Bcep1808_2790.
* sn-Glycerol 3-phosphate <=> Glycerone phosphate. sn-Glycerol 3-phosphate + FAD <=> Glycerone phosphate + FADH2 (R00848, EC 1.1.5.3). Catalysed by glycerol-3-phosphate dehydrogenase: Bcep1808_2789.
* sn-Glycerol 3-phosphate <=> 1-Acyl-sn-glycerol 3-phosphate. Acyl phosphate + sn-Glycerol 3-phosphate <=> 1-Acyl-sn-glycerol 3-phosphate + Orthophosphate (R12241, EC 2.3.1.275). Catalysed by acyl phosphate:glycerol-3-phosphate acyltransferase: Bcep1808_2649.
* 1,2-Diacyl-sn-glycerol <=> Phosphatidate. ATP + 1,2-Diacyl-sn-glycerol <=> ADP + Phosphatidate (R02240, EC 2.7.1.107). Catalysed by diacylglycerol kinase (ATP): Bcep1808_2357.
* N-Acetyl-D-glucosamine 6-phosphate <=> D-Glucosamine 6-phosphate. N-Acetyl-D-glucosamine 6-phosphate + H2O <=> D-Glucosamine 6-phosphate + Acetate (R02059, EC 3.5.1.25). Catalysed by N-acetylglucosamine-6-phosphate deacetylase: Bcep1808_2928.
* 1-Aminocyclopropane-1-carboxylate <=> 2-Oxobutanoate. 1-Aminocyclopropane-1-carboxylate + H2O <=> 2-Oxobutanoate + Ammonia (R00997, EC 3.5.99.7). Catalysed by 1-aminocyclopropane-1-carboxylate deaminase: Bcep1808_3930.
* Globotriaosylceramide <=> Globoside. H2O + Globoside <=> N-Acetyl-D-galactosamine + Globotriaosylceramide (R05963, EC 3.2.1.52). Catalysed by hexosaminidase: Bcep1808_2924.
* GM3 <=> GM2. GM2 + H2O <=> GM3 + N-Acetyl-D-galactosamine (R06004, EC 3.2.1.52). Catalysed by hexosaminidase: Bcep1808_2924.
* Ethanolamine <=> Acetaldehyde. Ethanolamine <=> Acetaldehyde + Ammonia (R00749, EC 4.3.1.7). Catalysed by ethanolamine ammonia-lyase large subunit: Bcep1808_0135; ethanolamine ammonia-lyase small subunit: Bcep1808_0136.
* CDP-diacylglycerol <=> Phosphatidylglycerophosphate. CDP-diacylglycerol + sn-Glycerol 3-phosphate <=> CMP + Phosphatidylglycerophosphate (R01801, EC 2.7.8.5). Catalysed by CDP-diacylglycerol---glycerol-3-phosphate 3-phosphatidyltransferase: Bcep1808_1063.
* Phosphatidylglycerophosphate <=> Phosphatidylglycerol. Phosphatidylglycerophosphate + H2O <=> Phosphatidylglycerol + Orthophosphate (R02029, EC 3.1.3.27). Catalysed by phosphatidylglycerophosphatase A: Bcep1808_0603.
* Cardiolipin <=> Phosphatidylglycerol. 2 Phosphatidylglycerol <=> Cardiolipin + Glycerol (R07390, EC 2.7.8.-). Catalysed by cardiolipin synthase A/B: Bcep1808_1940, Bcep1808_2829.
* Cardiolipin <=> Phosphatidylglycerol. Phosphatidylglycerol + Phosphatidylethanolamine <=> Cardiolipin + Ethanolamine (R11062, EC 2.7.8.-). Catalysed by cardiolipin synthase C: Bcep1808_2854, Bcep1808_4378.
* D-Glucose 6-phosphate <=> D-Glucose. ATP + D-Glucose <=> ADP + D-Glucose 6-phosphate (R00299, EC 2.7.1.2). Catalysed by glucokinase: Bcep1808_0881.
* D-Glucose 6-phosphate <=> D-Fructose 6-phosphate (R00771, EC 5.3.1.9). Catalysed by glucose-6-phosphate isomerase: Bcep1808_1849, Bcep1808_3217.
* D-Ornithine <=> 5-Amino-2-oxopentanoic acid. D-Ornithine + 2-Oxo acid <=> 5-Amino-2-oxopentanoic acid + D-Amino acid (R02459, EC 2.6.1.21). Catalysed by D-alanine transaminase: Bcep1808_2988.
* Lactosylceramide sulfate <=> Gangliotriaosylceramide-II3 sulfate. Gangliotriaosylceramide-II3 sulfate + H2O <=> Lactosylceramide sulfate + N-Acetyl-D-galactosamine (R12963, EC 3.2.1.52). Catalysed by hexosaminidase: Bcep1808_2924.
* Glutathione <=> Cys-Gly. Glutathione + H2O <=> Cys-Gly + L-Glutamate (R00494, EC 3.4.19.13). Catalysed by gamma-glutamyltranspeptidase / glutathione hydrolase: Bcep1808_2785, Bcep1808_2978, Bcep1808_4747, Bcep1808_5154, Bcep1808_5277.
* Cys-Gly <=> Glycine + L-Cysteine. Cys-Gly + H2O <=> L-Cysteine + Glycine (R00899, EC 3.4.11.1, 3.4.11.2). Catalysed by leucyl aminopeptidase: Bcep1808_2549; aminopeptidase N: Bcep1808_0475, Bcep1808_0935.
* Glutathione <=> (5-L-Glutamyl)-L-amino acid. Glutathione + L-Amino acid <=> Cys-Gly + (5-L-Glutamyl)-L-amino acid (R01262, EC 2.3.2.2). Catalysed by gamma-glutamyltranspeptidase / glutathione hydrolase: Bcep1808_2785, Bcep1808_2978, Bcep1808_4747, Bcep1808_5154, Bcep1808_5277.
* Glutathione <=> R-S-Glutathione. RX + Glutathione <=> Halide + R-S-Glutathione (R03522, EC 2.5.1.18). Catalysed by glutathione S-transferase: Bcep1808_0661, Bcep1808_2311, Bcep1808_3117, Bcep1808_3640, Bcep1808_3942, Bcep1808_3950, Bcep1808_3969, Bcep1808_4039, Bcep1808_4098, Bcep1808_4426.
* R-S-Glutathione <=> R-S-Cysteinylglycine. R-S-Glutathione + H2O <=> R-S-Cysteinylglycine + L-Glutamate (R03916, EC 2.3.2.2). Catalysed by gamma-glutamyltranspeptidase / glutathione hydrolase: Bcep1808_2785, Bcep1808_2978, Bcep1808_4747, Bcep1808_5154, Bcep1808_5277.
* R-S-Cysteinylglycine <=> S-Substituted L-cysteine. R-S-Cysteinylglycine + H2O <=> S-Substituted L-cysteine + Glycine (R04951, EC 3.4.11.1, 3.4.11.2). Catalysed by leucyl aminopeptidase: Bcep1808_2549; aminopeptidase N: Bcep1808_0475, Bcep1808_0935.
* Glutathione disulfide <=> Glutathione. 2 Glutathione + NADP+ <=> Glutathione disulfide + NADPH + H+ (R00115, EC 1.8.1.7). Catalysed by glutathione reductase (NADPH): Bcep1808_3092.
* Glutathione <=> 5-Oxoproline + Cys-Gly. Glutathione <=> Cys-Gly + 5-Oxoproline (R11861, EC 4.3.2.7). Catalysed by glutathione-specific gamma-glutamylcyclotransferase: Bcep1808_2798.
* Glutathione disulfide <=> Glutathione. Hydrogen peroxide + 2 Glutathione <=> Glutathione disulfide + 2 H2O (R00274, EC 1.11.1.9). Catalysed by glutathione peroxidase: Bcep1808_1941.
* Glutathione disulfide <=> Glutathione. 2 Glutathione + ROOH <=> Glutathione disulfide + H2O + ROH (R12578, EC 1.11.1.27). Catalysed by glutaredoxin/glutathione-dependent peroxiredoxin: Bcep1808_0541.
* L-Fucono-1,5-lactone <=> L-Fuconate. L-Fucono-1,5-lactone + H2O <=> L-Fuconate (R10689, EC 3.1.1.120). Catalysed by L-fucono-1,5-lactonase: Bcep1808_3379.
* Nitroalkane <=> Nitrite. Ethylnitronate + Oxygen + Reduced FMN <=> Acetaldehyde + Nitrite + FMN + H2O (R00025, EC 1.13.12.16). Catalysed by nitronate monooxygenase: Bcep1808_0237, Bcep1808_1622, Bcep1808_1697, Bcep1808_3054, Bcep1808_3819.
* Peptide <=> L-Proline. Peptide + H2O <=> L-Proline + Peptide (R00135, EC 3.4.11.5). Catalysed by proline iminopeptidase: Bcep1808_4676, Bcep1808_6559.
* (R)-Malate <=> Pyruvate. (R)-Malate + NAD+ <=> Pyruvate + CO2 + NADH + H+ (R00215, EC 1.1.1.83). Catalysed by tartrate dehydrogenase/decarboxylase / D-malate dehydrogenase: Bcep1808_3784.
* 4-Hydroxy-2-oxoglutarate <=> Glyoxylate. 4-Hydroxy-2-oxoglutarate <=> Pyruvate + Glyoxylate (R00470, EC 4.1.3.42). Catalysed by 2-dehydro-3-deoxyphosphogluconate aldolase / (4S)-4-hydroxy-2-oxoglutarate aldolase: Bcep1808_0629.
* L-Asparagine <=> L-Aspartate. L-Asparagine + H2O <=> L-Aspartate + Ammonia (R00485, EC 3.5.1.1). Catalysed by L-asparaginase: Bcep1808_1806; L-asparaginase / beta-aspartyl-peptidase: Bcep1808_4718.
* Formamide <=> Ammonia. Formamide + H2O <=> Formate + Ammonia (R00524, EC 3.5.1.49). Catalysed by formamidase: Bcep1808_7168.
* Nitrile <=> Ammonia. Nitrile + 2 H2O <=> Carboxylate + Ammonia (R00540, EC 3.5.5.1). Catalysed by nitrilase: Bcep1808_0666, Bcep1808_6052.
* L-Asparagine <=> L-Aspartate. ATP + L-Aspartate + L-Glutamine + H2O <=> AMP + Diphosphate + L-Asparagine + L-Glutamate (R00578, EC 6.3.5.4). Catalysed by asparagine synthase (glutamine-hydrolysing): Bcep1808_5331.
* ITP <=> IMP. ITP + H2O <=> IMP + Diphosphate (R00720, EC 3.6.1.66). Catalysed by XTP/dITP diphosphohydrolase: Bcep1808_0913.
* ITP <=> IDP. ATP + IDP <=> ADP + ITP (R00722, EC 2.7.4.6). Catalysed by nucleoside-diphosphate kinase: Bcep1808_1742.
* Ethanol <=> Acetaldehyde. Ethanol + NADP+ <=> Acetaldehyde + NADPH + H+ (R00746, EC 1.1.1.2). Catalysed by alcohol dehydrogenase (NADP+): Bcep1808_3188, Bcep1808_4278.
* Ethanol <=> Acetaldehyde. Ethanol + NAD+ <=> Acetaldehyde + NADH + H+ (R00754, EC 1.1.1.1). Catalysed by alcohol dehydrogenase: Bcep1808_1701; S-(hydroxymethyl)glutathione dehydrogenase / alcohol dehydrogenase: Bcep1808_6458; alcohol dehydrogenase, propanol-preferring: Bcep1808_4991, Bcep1808_6339.
* Mannitol <=> D-Fructose. Mannitol + NAD+ <=> D-Fructose + NADH + H+ (R00868, EC 1.1.1.11). Catalysed by D-arabinitol 4-dehydrogenase: Bcep1808_2702.
* D-Ribose <=> D-Ribose 5-phosphate. ATP + D-Ribose <=> ADP + D-Ribose 5-phosphate (R01051, EC 2.7.1.15). Catalysed by ribokinase: Bcep1808_1423, Bcep1808_1562.
* ADP-ribose <=> D-Ribose 5-phosphate. ADP-ribose + H2O <=> AMP + D-Ribose 5-phosphate (R01054, EC 3.6.1.13, 3.6.1.-). Catalysed by ADP-ribose diphosphatase: Bcep1808_2319.
* Butanal <=> Butanoyl-CoA. Butanal + CoA + NAD+ <=> Butanoyl-CoA + NADH + H+ (R01172, EC 1.2.1.10, 1.2.1.87). Catalysed by acetaldehyde dehydrogenase: Bcep1808_5385; acetaldehyde/propanal dehydrogenase: Bcep1808_7604.
* O-Acetyl-L-homoserine <=> L-Homocysteine. O-Acetyl-L-homoserine + Hydrogen sulfide <=> L-Homocysteine + Acetate (R01287, EC 2.5.1.49). Catalysed by O-acetylhomoserine (thiol)-lyase: Bcep1808_4104.
* Phenyllactate <=> Phenylpyruvate. Phenyllactate + NAD+ <=> Phenylpyruvate + NADH + H+ (R01370, EC 1.1.1.237). Catalysed by hydroxycarboxylate dehydrogenase B: Bcep1808_5437.
* Phenyllactate <=> Phenylpyruvate. Phenyllactate + NADP+ <=> Phenylpyruvate + NADPH + H+ (R01371, EC 1.1.1.237). Catalysed by hydroxycarboxylate dehydrogenase B: Bcep1808_5437.
* Acyl-[acyl-carrier protein] <=> trans-2,3-Dehydroacyl-[acyl-carrier protein]. Acyl-[acyl-carrier protein] + NADP+ <=> trans-2,3-Dehydroacyl-[acyl-carrier protein] + NADPH + H+ (R01404, EC 1.3.1.10). Catalysed by enoyl-[acyl-carrier protein] reductase I: Bcep1808_6177.
* 5-Methylcytosine <=> Thymine. 5-Methylcytosine + H2O <=> Thymine + Ammonia (R01411, EC 3.5.4.1). Catalysed by cytosine/creatinine deaminase: Bcep1808_4874.
* D-Xylose <=> D-Xylonolactone. D-Xylose + NAD+ <=> D-Xylonolactone + NADH + H+ (R01429, EC 1.1.1.175). Catalysed by D-xylose 1-dehydrogenase: Bcep1808_0599.
* D-Xylonate <=> 2-Dehydro-3-deoxy-D-xylonate. D-Xylonate <=> 2-Dehydro-3-deoxy-D-xylonate + H2O (R02429, EC 4.2.1.82). Catalysed by xylonate dehydratase: Bcep1808_5602.
* D-Xylose <=> D-Xylulose (R01432, EC 5.3.1.5). Catalysed by xylose isomerase: Bcep1808_6451.
* Cob(I)alamin <=> Cobamide coenzyme. ATP + Cob(I)alamin <=> Triphosphate + Cobamide coenzyme (R01492, EC 2.5.1.17). Catalysed by cob(I)alamin adenosyltransferase: Bcep1808_0697; cob(I)alamin adenosyltransferase: Bcep1808_1597.
* Deoxycytidine <=> dCMP. dCMP + H2O <=> Deoxycytidine + Orthophosphate (R01664, EC 3.1.3.5). Catalysed by 5'/3'-nucleotidase: Bcep1808_1750.
* Pyridoxal <=> Pyridoxine. Pyridoxine + NADP+ <=> Pyridoxal + NADPH + H+ (R01708, EC 1.1.1.65). Catalysed by pyridoxine 4-dehydrogenase: Bcep1808_6440.
* Pyridoxal <=> Pyridoxamine. Pyridoxamine + H2O + Oxygen <=> Pyridoxal + Ammonia + Hydrogen peroxide (R01710, EC 1.4.3.5). Catalysed by pyridoxamine 5'-phosphate oxidase: Bcep1808_2662, Bcep1808_4018.
* Pyridoxal <=> Pyridoxine. Pyridoxine + Oxygen <=> Pyridoxal + Hydrogen peroxide (R01711, EC 1.4.3.5). Catalysed by pyridoxamine 5'-phosphate oxidase: Bcep1808_2662, Bcep1808_4018.
* (R)-S-Lactoylglutathione <=> (R)-Lactate. (R)-S-Lactoylglutathione + H2O <=> Glutathione + (R)-Lactate (R01736, EC 3.1.2.6). Catalysed by hydroxyacylglutathione hydrolase: Bcep1808_0245, Bcep1808_1240.
* 2-Keto-D-gluconic acid <=> D-Gluconic acid. D-Gluconic acid + NADP+ <=> 2-Keto-D-gluconic acid + NADPH + H+ (R01739, EC 1.1.1.215). Catalysed by glyoxylate/hydroxypyruvate/2-ketogluconate reductase: Bcep1808_1023, Bcep1808_1675.
* 2-Keto-D-gluconic acid <=> D-Gluconic acid. D-Gluconic acid + FAD <=> 2-Keto-D-gluconic acid + FADH2 (R01741, EC 1.1.99.3). Catalysed by gluconate 2-dehydrogenase alpha chain: Bcep1808_4794; gluconate 2-dehydrogenase gamma chain: Bcep1808_4793.
* O-Acetyl-L-homoserine <=> L-Homoserine. Acetyl-CoA + L-Homoserine <=> CoA + O-Acetyl-L-homoserine (R01776, EC 2.3.1.31). Catalysed by homoserine O-acetyltransferase/O-succinyltransferase: Bcep1808_3183.
* Quinate <=> 3-Dehydroquinate. Quinate + NAD+ <=> 3-Dehydroquinate + NADH + H+ (R01872, EC 1.1.1.24). Catalysed by quinate/shikimate dehydrogenase (NAD+): Bcep1808_3551.
* D-Glucosamine <=> D-Glucosamine 6-phosphate. ATP + D-Glucosamine <=> ADP + D-Glucosamine 6-phosphate (R01961, EC 2.7.1.8). Catalysed by glucosamine kinase: Bcep1808_0204.
* O-Acetyl-L-homoserine <=> L-Homocysteine. O-Acetyl-L-homoserine + Thiosulfate + Thioredoxin + H+ <=> L-Homocysteine + Sulfite + Thioredoxin disulfide + Acetate (R02026). Catalysed by O-acetylhomoserine (thiol)-lyase: Bcep1808_4104.
* Imidazole-4-acetaldehyde <=> Imidazole-4-acetate. Imidazole-4-acetaldehyde + NAD+ + H2O <=> Imidazole-4-acetate + NADH + H+ (R04065, EC 1.2.1.3). Catalysed by aldehyde dehydrogenase (NAD+): Bcep1808_1698, Bcep1808_2504, Bcep1808_6409, Bcep1808_6589.
* Nicotinamide-beta-riboside <=> Nicotinamide D-ribonucleotide. Nicotinamide D-ribonucleotide + H2O <=> Nicotinamide-beta-riboside + Orthophosphate (R02323, EC 3.1.3.5). Catalysed by 5'/3'-nucleotidase: Bcep1808_1750.
* Nicotinamide D-ribonucleotide <=> NAD+. ATP + Nicotinamide D-ribonucleotide <=> Diphosphate + NAD+ (R00137, EC 2.7.7.1, 2.7.7.18). Catalysed by nicotinate-nucleotide adenylyltransferase: Bcep1808_2382; bifunctional NMN adenylyltransferase/nudix hydrolase: Bcep1808_5372.
* Nicotinamide D-ribonucleotide <=> Nicotinamide. Nicotinamide D-ribonucleotide + Diphosphate <=> Nicotinamide + 5-Phospho-alpha-D-ribose 1-diphosphate (R01271, EC 2.4.2.12). Catalysed by nicotinamide phosphoribosyltransferase: Bcep1808_5371.
* Nicotinamide D-ribonucleotide <=> Nicotinate D-ribonucleotide. Nicotinamide D-ribonucleotide + H2O <=> Nicotinate D-ribonucleotide + Ammonia (R02322, EC 3.5.1.42). Catalysed by nicotinamide-nucleotide amidase: Bcep1808_0602.
* 2,4-Diketo-3-deoxy-L-fuconate <=> (S)-Lactate. 2,4-Diketo-3-deoxy-L-fuconate + H2O <=> (S)-Lactate + Pyruvate (R10691, EC 3.7.1.26). Catalysed by 2,4-didehydro-3-deoxy-L-rhamnonate hydrolase: Bcep1808_3385.
* Deoxyuridine <=> dUMP. dUMP + H2O <=> Deoxyuridine + Orthophosphate (R02102, EC 3.1.3.5). Catalysed by 5'/3'-nucleotidase: Bcep1808_1750.
* (R)-Lactaldehyde <=> Methylglyoxal. (R)-Lactaldehyde + NAD+ <=> Methylglyoxal + NADH + H+ (R02527, EC 1.1.1.79). Catalysed by glyoxylate/hydroxypyruvate reductase: Bcep1808_3047, Bcep1808_6428.
* (R)-S-Lactoylglutathione <=> Methylglyoxal. (R)-S-Lactoylglutathione <=> Glutathione + Methylglyoxal (R02530, EC 4.4.1.5). Catalysed by lactoylglutathione lyase: Bcep1808_2807, Bcep1808_4755.
* beta-D-Fructose 6-phosphate <=> alpha-D-Glucose 6-phosphate. alpha-D-Glucose 6-phosphate <=> beta-D-Fructose 6-phosphate (R02740, EC 5.3.1.9). Catalysed by glucose-6-phosphate isomerase: Bcep1808_1849, Bcep1808_3217.
* 2-Deoxy-D-ribose 5-phosphate <=> Deoxyribose. 2-Deoxy-D-ribose 5-phosphate + ADP <=> Deoxyribose + ATP (R02750, EC 2.7.1.15). Catalysed by ribokinase: Bcep1808_1423, Bcep1808_1562.
* 3-Oxoacyl-[acyl-carrier protein] <=> (3R)-3-Hydroxyacyl-[acyl-carrier protein]. (3R)-3-Hydroxyacyl-[acyl-carrier protein] + NADP+ <=> 3-Oxoacyl-[acyl-carrier protein] + NADPH + H+ (R02767, EC 1.1.1.100). Catalysed by 3-oxoacyl-[acyl-carrier protein] reductase: Bcep1808_1042, Bcep1808_1382, Bcep1808_2377, Bcep1808_2505, Bcep1808_2562, Bcep1808_2863, Bcep1808_5966.
* (3R)-3-Hydroxyacyl-[acyl-carrier protein] <=> trans-2,3-Dehydroacyl-[acyl-carrier protein]. (3R)-3-Hydroxyacyl-[acyl-carrier protein] <=> trans-2,3-Dehydroacyl-[acyl-carrier protein] + H2O (R10208, EC 4.2.1.59). Catalysed by 3-hydroxyacyl-[acyl-carrier-protein] dehydratase: Bcep1808_1914.
* UDP-N-acetylmuramoyl-L-alanine <=> UDP-N-acetylmuramoyl-L-alanyl-D-glutamate. ATP + UDP-N-acetylmuramoyl-L-alanine + D-Glutamate <=> ADP + Orthophosphate + UDP-N-acetylmuramoyl-L-alanyl-D-glutamate (R02783, EC 6.3.2.9). Catalysed by UDP-N-acetylmuramoylalanine--D-glutamate ligase: Bcep1808_0533.
